55507.0 (lanl/friendlyNets): Glycine, serine and threonine metabolism
Organism: Schwartzia succinivorans
14 reactions and 17 genes.
The model file names no subsystems; reactions are grouped by the subsystem or pathway that their identifiers have in BiGG, VMH, KEGG or MetaCyc, so a group may be only a fragment of its pathway.

1. Sarcosine:oxygen oxidoreductase (demethylating) (rxn00433_c0), EC 1.5.3.1
   O2 + Sarcosine + H2O -> H2O2 + Formaldehyde + Glycine  (cytosol)
   Genes: MBE6095386.1

2. 5,10-Methylenetetrahydrofolate:glycine hydroxymethyltransferase (rxn00692_c0), EC 2.1.2.1
   H2O + Glycine + 5-10-Methylenetetrahydrofolate <-> Tetrahydrofolate + L-Serine  (cytosol)
   Genes: MBE6094024.1

3. L-serine ammonia-lyase (rxn00165_c0), EC 4.2.1.13, 4.3.1.17, 4.3.1.19
   L-Serine -> Pyruvate + NH3  (cytosol)
   Genes: MBE6094099.1 and MBE6094098.1

4. L-serine hydro-lyase [adding 1-C-(indol-3-yl)glycerol 3-phosphate; L-tryptophan and glyceraldehyde-3-phosphate-forming] (rxn01964_c0), EC 4.2.1.20
   L-Serine + Indoleglycerol phosphate -> H2O + L-Tryptophan + Glyceraldehyde3-phosphate  (cytosol)
   Genes: MBE6095651.1 and MBE6095652.1

5. L-serine hydro-lyase (adding homocysteine; L-cystathionine-forming) (rxn15167_c0), EC 4.2.1.22
   L-Serine + Homocysteine <-> (2R)-2-azaniumyl-4-{[(2R)-2-azaniumyl-2-carboxylatoethyl]sulfanyl}butanoate + H2O  (cytosol)
   Genes: MBE6093849.1

6. L-Homoserine:NAD+ oxidoreductase (rxn01301_c0), EC 1.1.1.3
   L-Homoserine + NAD <-> L-Aspartate4-semialdehyde + NADH + H+  (cytosol)
   Genes: MBE6094879.1

7. L-Homoserine:NADP+ oxidoreductase (rxn01302_c0), EC 1.1.1.3
   NADP + L-Homoserine <-> NADPH + H+ + L-Aspartate4-semialdehyde  (cytosol)
   Genes: MBE6094879.1

8. L-Aspartate-4-semialdehyde:NADP+ oxidoreductase (phosphorylating) (rxn01643_c0), EC 1.2.1.11
   4-Phospho-L-aspartate + NADPH + H+ -> NADP + Phosphate + L-Aspartate4-semialdehyde  (cytosol)
   Genes: MBE6095742.1

9. ATP:L-homoserine O-phosphotransferase (rxn01300_c0), EC 2.7.1.39
   ATP + L-Homoserine -> O-Phospho-L-homoserine + ADP + H+  (cytosol)
   Genes: MBE6094880.1

10. O-phospho-L-homoserine phosphate-lyase (adding water;L-threonine-forming) (rxn01069_c0), EC 4.2.3.1, 4.2.99.2
   H2O + O-Phospho-L-homoserine -> Phosphate + L-Threonine  (cytosol)
   Genes: MBE6094714.1

11. 3-Phospho-D-glycerate:NAD+ 2-oxidoreductase (rxn01101_c0), EC 1.1.1.95
   NAD + 3-Phosphoglycerate <-> 3-Phosphonooxypyruvate + NADH + H+  (cytosol)
   Genes: MBE6096053.1 or MBE6094846.1 or MBE6094929.1

12. 3-Phosphoserine:2-oxoglutarate aminotransferase (rxn02914_c0), EC 2.6.1.52
   phosphoserine + 2-Oxoglutarate <-> L-Glutamate + 3-Phosphonooxypyruvate  (cytosol)
   Genes: MBE6094527.1

13. L-cystathionine cysteine-lyase (deaminating; 2-oxobutanoate-forming) (rxn00742_c0), EC 4.4.1.1
   H2O + Cystathionine -> NH3 + L-Cysteine + 2-Oxobutyrate  (cytosol)
   Genes: MBE6093850.1

14. D-serine ammonia-lyase (rxn00166_c0), EC 4.3.1.18
   D-Serine -> NH3 + Pyruvate  (cytosol)
   Genes: MBE6094103.1